Path2Models BMID000000141756: Butanoate metabolism
Organism: Corynebacterium diphtheriae (strain HC04)
15 reactions and 23 genes.
The model assigns no subsystems; reactions are grouped by the KEGG pathway of their KEGG reaction, so a group may be only a fragment of its pathway. Arrows are two-way because the pipeline did not curate directions.

reaction | equation | compartment | EC | gene rule | PMID
(S)-3-Hydroxybutanoyl-CoA hydro-lyase | H2O + crotonoyl-CoA(4-) <=> (S)-3-hydroxybutanoyl-CoA(4-) | intracellular | 4.2.1.-, 4.2.1.116, 4.2.1.17, 4.2.1.55 | CDHC04_0717 or MetaCyc_GHZI_739_MONOMER or MetaCyc_GHZI_828_MONOMER | -
Succinate-semialdehyde:NAD+ oxidoreductase | 2 H(+) + NADH(2-) + succinate(2-) <=> 4-oxobutanoate + H2O + NAD(+) | intracellular | 1.2.1.16, 1.2.1.24 | CDHC04_0754 or CDHC04_2235 | -
(R,R)-Butane-2,3-diol:NAD+ oxidoreductase | H(+) + NADH(2-) + (R)-acetoin <=> (R,R)-butane-2,3-diol + NAD(+) | intracellular | 1.1.1.4 | CDHC04_2059 | -
(R)-Acetoin:NAD+ oxidoreductase | H(+) + NADH(2-) + butane-2,3-dione <=> (R)-acetoin + NAD(+) | intracellular | 1.1.1.303, 1.1.1.4, 1.1.1.5 | CDHC04_2059 | -
2-Acetolactate carboxy-lyase | H(+) + 2-acetyllactate <=> CO(2) + (R)-acetoin | intracellular | 4.1.1.5 | CDHC04_0904 or MetaCyc_GHZI_929_MONOMER | -
pyruvate:pyruvate acetaldehydetransferase (decarboxylating) | H(+) + 2 pyruvate <=> CO(2) + 2-acetyllactate | intracellular | 2.2.1.6, 4.1.3.18 | CDHC04_1015 or CDHC04_1016 or MetaCyc_GHZI_1041_MONOMER or MetaCyc_GHZI_1042_MONOMER | -
pyruvate:ferredoxin 2-oxidoreductase (CoA-acetylating) | H(+) + CO(2) + reduced ferredoxin + acetyl-CoA(4-) <=> CoA + oxidized ferredoxin + pyruvate | intracellular | 1.2.7.-, 1.2.7.1 | CDHC04_0278 or CDHC04_0291 or CDHC04_0552 or CDHC04_1585 | -
Acetyl-CoA:formate C-acetyltransferase | CoA + pyruvate <=> acetyl-CoA(4-) + formate | intracellular | 1.97.1.4, 2.3.1.54 | CDHC04_0291 or CDHC04_0278 or CDHC04_0552 or CDHC04_1585 or MetaCyc_GHZI_304_MONOMER or MetaCyc_GHZI_305_MONOMER | -
R03544 | H(+) + NADH(2-) + butanal <=> butan-1-ol + NAD(+) | intracellular | 1.1.1.- | - | -
R03545 | H(+) + butanal + NADPH <=> butan-1-ol + NADP(+) | intracellular | 1.1.1.- | - | -
Succinate-semialdehyde:NADP+ oxidoreductase | 2 H(+) + succinate(2-) + NADPH <=> 4-oxobutanoate + H2O + NADP(+) | intracellular | 1.2.1.16, 1.2.1.79 | CDHC04_0754 or CDHC04_2235 or MetaCyc_GHZI_777_MONOMER | -
butanal:NADP+ oxidoreductase (CoA-acylating) | H(+) + butanoyl-CoA + NADPH <=> butanal + CoA + NADP(+) | intracellular | 1.2.1.10, 1.2.1.57 | - | -
4-aminobutanoate:2-oxoglutarate aminotransferase | 4-oxobutanoate + L-glutamate <=> 4-aminobutanoate + 2-oxoglutarate | intracellular | 2.6.1.19 | MetaCyc_GHZI_1115_MONOMER | -
Succinate:ubiquinone oxidoreductase | succinate(2-) + Ubiquinone <=> Ubiquinol + fumarate(2-) | intracellular | 1.3.5.1 | CDHC04_0280 or CDHC04_0281 or CDHC04_0282 | -
Maleate cis-trans-isomerase | fumarate(2-) <=> maleate(2-) | intracellular | 5.2.1.1 | - | -

Genes: CDHC04_0717, MetaCyc_GHZI_739_MONOMER, MetaCyc_GHZI_828_MONOMER, CDHC04_0754, CDHC04_2235, MetaCyc_GHZI_777_MONOMER, CDHC04_1015, CDHC04_1016, MetaCyc_GHZI_1041_MONOMER, MetaCyc_GHZI_1042_MONOMER, CDHC04_0291, CDHC04_0278, CDHC04_0552, CDHC04_1585, MetaCyc_GHZI_304_MONOMER, MetaCyc_GHZI_305_MONOMER, CDHC04_0904, MetaCyc_GHZI_929_MONOMER, CDHC04_2059, CDHC04_0280, CDHC04_0281, CDHC04_0282, MetaCyc_GHZI_1115_MONOMER